Sulfur metabolism in Fusobacterium varium ATCC 27725
Subsystem of 469618.10 (emmamglass/PATHGENN), a genome-scale metabolic model of Fusobacterium varium ATCC 27725. It holds 6 reactions and 6 genes.
The model file names no subsystems; reactions are grouped by the subsystem or pathway that their identifiers have in BiGG, VMH, KEGG or MetaCyc, so a group may be only a fragment of its pathway.
Identifiers like lao:AOX59_16365 are KEGG genes, often of other species, which seem to stand in for this genome's matching genes.

1. alkanesulfonate, reduced-FMN:oxygen oxidoreductase, EC 1.14.14.5
   Alkanesulfonate + O2 + FMNH2 <-> FMN + Sulfite + RCHO + H2O  (cytosol)
   Genes: lao:AOX59_16365 or pam:PANA_1376 or slx:SLAV_10300

2. Phosphoadenylyl-Sulfate Reductase (Thioredoxin), EC 1.8.4.8
   3-phosphoadenylylsulfate + trdrd <-> Adenosine 3-5-bisphosphate + H+ + Sulfite + trdox  (cytosol)
   Genes: ask:EI285_09620

3. Sulfite Reductase (Ferredoxin), EC 1.8.7.1
   6 H+ + Sulfite + 6 Reducedferredoxin <-> 3 H2O + H2S + 6 Oxidizedferredoxin  (cytosol)
   Genes: fva:FV113G1_01810

4. Amp,Sulfite:Acceptor Oxidoreductase (Adenosine-5'-Phosphosulfate-Forming), EC 1.8.99.2
   FAD + AMP + H+ + Sulfite -> APS + FADH2  (cytosol)

5. 3'-Phospho-5'-Adenylyl Sulfate 3'-Phosphohydrolase, EC 3.1.3.7
   H2O + 3-phosphoadenylylsulfate -> Phosphate + APS  (cytosol)
   Genes: fva:FV113G1_14180

6. L-Homocysteine Hydrogen-Sulfide-Lyase (Deaminating; 2-Oxobutanoate-Forming), EC 4.4.1.2
   H2O + Homocysteine -> NH3 + H+ + 2-Oxobutyrate + H2S  (cytosol)